A KEGG organism pathway
Organism: Salmonella enterica subsp. enterica serovar Bareilly (Prokaryotes > Bacteria > Enterobacteria > Salmonella)
Derived from the reference map by orthology, which does not show that the pathway is active here.

[Interactions and regulation (reference wiring, genes placed by orthology)]
- SEEB0189_009865 [cheA] activates SEEB0189_009895 [cheY], SEEB0189_009890 [cheB] and SEEB0189_008000 [cheV] by phosphorylation.
- SEEB0189_009890 [cheB] activates and inhibits SEEB0189_001995 [mcp] group (SEEB0189_001995 [mcp], SEEB0189_004115 [mcp], SEEB0189_019680 [tsr], SEEB0189_003785 [tar], SEEB0189_009880 [tar], SEEB0189_011380 [trg]) by demethylation.
- SEEB0189_001995 [mcp] group activates the complex of SEEB0189_009870 [cheW] + SEEB0189_009865 [cheA].
- SEEB0189_009895 [cheY] acts indirectly on the complex of fliN + fliM + fliG.
- The complex of fliN + fliM + fliG acts indirectly on the complex of SEEB0189_009855 [motA] + motB.
- SEEB0189_009885 [cheR] activates and inhibits SEEB0189_001995 [mcp] group by methylation.
- SEEB0189_009900 [cheZ] inhibits SEEB0189_009895 [cheY] by dephosphorylation.
- fliN inhibits SEEB0189_009895 [cheY] by dephosphorylation.
- Maltose activates malE.
- malE activates SEEB0189_003785 [tar]/SEEB0189_009880 [tar].
- SEEB0189_003785 [tar]/SEEB0189_009880 [tar] activates the complex of SEEB0189_009870 [cheW] + SEEB0189_009865 [cheA].
- D-Ribose activates SEEB0189_000450 [rbsB].
- SEEB0189_000450 [rbsB] activates SEEB0189_011380 [trg].
- SEEB0189_011380 [trg] activates the complex of SEEB0189_009870 [cheW] + SEEB0189_009865 [cheA].
- D-Galactose activates SEEB0189_008560 [mglB].
- SEEB0189_008560 [mglB] activates SEEB0189_011380 [trg].
- Dipeptide activates SEEB0189_001730 [dppA].
- Serine activates SEEB0189_019680 [tsr].
- SEEB0189_019680 [tsr] activates the complex of SEEB0189_009870 [cheW] + SEEB0189_009865 [cheA].
- L-Aspartate activates SEEB0189_003785 [tar]/SEEB0189_009880 [tar].

[Genes]
- SEEB0189_001995: methyl-accepting chemotaxis protein [K03406]
- SEEB0189_004115: methyl-accepting chemotaxis protein [K03406]
- SEEB0189_019680: methyl-accepting chemotaxis protein [K05874]
- SEEB0189_003785: chemotaxis protein [K05875]
- SEEB0189_009880: methyl-accepting chemotaxis protein [K05875]
- SEEB0189_011380: methyl-accepting chemotaxis protein [K05876]
- malE (SEEB0189_021300): sugar ABC transporter substrate-binding protein [K10108]
- SEEB0189_000450: D-ribose transporter subunit RbsB [K10439]
- SEEB0189_008560: methyl-galactoside ABC transporter substrate-binding protein [K10540]
- SEEB0189_001730: peptide ABC transporter substrate-binding protein [K12368]
- SEEB0189_009865: chemotaxis protein CheA [K03407; EC 2.7.13.3]
- SEEB0189_009870: purine-binding chemotaxis protein [K03408]
- SEEB0189_009895: chemotaxis protein CheY [K03413]
- SEEB0189_009900: chemotaxis protein CheZ [K03414]
- SEEB0189_009890: chemotaxis protein [K03412; EC 3.1.1.61, 3.5.1.44]
- SEEB0189_008000: chemotaxis protein CheV [K03415]
- SEEB0189_009885: chemotaxis protein CheR [K00575; EC 2.1.1.80]
- fliG (SEEB0189_009630): flagellar motor switch protein FliG [K02410]
- fliM (SEEB0189_009600): flagellar motor switch protein FliM [K02416]
- fliN (SEEB0189_009595): flagellar motor switch protein FliN [K02417]
- SEEB0189_009855: flagellar motor protein MotA [K02556]
- motB (SEEB0189_009860): flagellar motor protein MotB [K02557]

Name of this pathway: Bacterial chemotaxis - Salmonella enterica subsp. enterica serovar Bareilly
KEGG pathway seeb02030
Class: Cellular Processes > Cell motility

Chemotaxis is the process by which cells sense chemical gradients in their environment and then move towards more favorable conditions. In chemotaxis, events at the receptors control autophosphorylation of the CheA histidine kinase, and the phosphohistidine is the substrate for the response regulator CheY, which catalyzes the transfer of the phosphoryl group to a conserved aspartate. The resulting CheY-P can interact with the switch mechanism in the motor. This interaction causes a change in behavior, such as in direction or speed of rotation of flagella.
